Cardiolipin Biosynthesis CL(i-14:0/i-14:0/i-12:0/i-22:0) (SMP0062416, PW063368)

Organism: Homo sapiens
Category: Disease

Summary
Cardiolipin (CL) is an important component of the inner mitochondrial membrane where it constitutes about 20% of the total lipid composition. It is essential for the optimal function of numerous enzymes that are involved in mitochondrial energy metabolism. (Wikipedia) Cardiolipin biosynthesis occurs mainly in the mitochondria, but there also exists an alternative synthesis route for CDP-diacylglycerol that takes place in the endoplasmic reticulum. This second route may supplement this pathway. All membrane-localized enzymes are coloured dark green in the image. First, dihydroxyacetone phosphate (or glycerone phosphate) from glycolysis is used by the cytosolic enzyme glycerol-3-phosphate dehydrogenase [NAD(+)] to synthesize sn-glycerol 3-phosphate. Second, the mitochondrial outer membrane enzyme glycerol-3-phosphate acyltransferase esterifies an acyl-group to the sn-1 position of sn-glycerol 3-phosphate to form 1-acyl-sn-glycerol 3-phosphate (lysophosphatidic acid or LPA). Third, the enzyme 1-acyl-sn-glycerol-3-phosphate acyltransferase converts LPA into phosphatidic acid (PA or 1,2-diacyl-sn-glycerol 3-phosphate) by esterifying an acyl-group to the sn-2 position of the glycerol backbone. PA is then transferred to the inner mitochondrial membrane to continue cardiolipin synthesis. Fourth, magnesium-dependent phosphatidate cytidylyltransferase catalyzes the conversion of PA into CDP-diacylglycerol. Fifth, CDP-diacylglycerol--glycerol-3-phosphate 3-phosphatidyltransferase synthesizes phosphatidylglycerophosphate (PGP). Sixth, phosphatidylglycerophosphatase and protein-tyrosine phosphatase dephosphorylates PGP to form phosphatidylglycerol (PG). Last, cardiolipin synthase catalyzes the synthesis of cardiolipin by transferring a phosphatidyl group from a second CDP-diacylglycerol to PG. It requires a divalent metal cation cofactor. Newly synthesized cardiolipins undergo remodeling, a process carried out by the enzyme tafazzin. A mutated tafazzin gene disrupts this post-synthetic remodeling and causes Barth syndrome (BTHS), an X-linked human disease (PMID: 16973164). BTHS patients seem to lack acyl specificity and consequently, many potential cardiolipin species can exist (PMID: 16226238).

Reactions and transport
1. NADH + Dihydroxyacetone phosphate + Hydrogen Ion => NAD + Glycerol 3-phosphate; catalyst: Glycerol-3-phosphate dehydrogenase [NAD(+)], cytoplasmic (GPD1)
2. Isotetradecanoyl-CoA + Glycerol 3-phosphate => Coenzyme A + LPA(i-14:0/0:0); catalyst: Glycerol-3-phosphate acyltransferase 1, mitochondrial (GPAM)
3. LPA(i-14:0/0:0) + Isotetradecanoyl-CoA => Coenzyme A + PA(i-14:0/i-14:0); catalyst: 1-acyl-sn-glycerol-3-phosphate acyltransferase epsilon (AGPAT5)
4. PA(i-14:0/i-14:0) + Cytidine triphosphate => CDP-DG(i-14:0/i-14:0) + Pyrophosphate; catalyst: Phosphatidate cytidylyltransferase 2 (CDS2); EC 2.7.7.41
5. CDP-DG(i-14:0/i-14:0) + Glycerol 3-phosphate => Cytidine monophosphate + PGP(i-14:0/i-14:0); catalyst: CDP-diacylglycerol--glycerol-3-phosphate 3-phosphatidyltransferase, mitochondrial (PGS1); EC 2.7.8.5
6. PGP(i-14:0/i-14:0) + Water => PG(i-14:0/i-14:0) + Phosphate; catalyst: Phosphatidylglycerophosphatase and protein-tyrosine phosphatase 1 (PTPMT1)
7. PG(i-14:0/i-14:0) + CDP-DG(i-12:0/i-22:0) => Cytidine monophosphate + CL(i-14:0/i-14:0/i-12:0/i-22:0); catalyst: Cardiolipin synthase (CRLS1)

Linked pathways
Glycolysis via Dihydroxyacetone phosphate

Proteins
Phosphatidate cytidylyltransferase 2 (CDS2, O95674); Cardiolipin synthase (CRLS1, Q9UJA2); CDP-diacylglycerol--glycerol-3-phosphate 3-phosphatidyltransferase, mitochondrial (PGS1, Q32NB8); Glycerol-3-phosphate acyltransferase 1, mitochondrial (GPAM, Q9HCL2); Glycerol-3-phosphate dehydrogenase [NAD(+)], cytoplasmic (GPD1, P21695); Phosphatidylglycerophosphatase and protein-tyrosine phosphatase 1 (PTPMT1, Q8WUK0); 1-acyl-sn-glycerol-3-phosphate acyltransferase epsilon (AGPAT5, Q9NUQ2)

Metabolites
CDP-DG(i-12:0/i-22:0); CDP-DG(i-14:0/i-14:0); CL(i-14:0/i-14:0/i-12:0/i-22:0); Coenzyme A; Cytidine monophosphate; Cytidine triphosphate; Dihydroxyacetone phosphate; Glycerol 3-phosphate; Hydrogen Ion; Isotetradecanoyl-CoA; LPA(i-14:0/0:0); NAD; NADH; PA(i-14:0/i-14:0); PG(i-14:0/i-14:0); PGP(i-14:0/i-14:0); Phosphate; Pyrophosphate; Water

References
PMID 16678169, PMID 21173190, PMID 22409430, PMID 18238778, PMID 16460752, PMID 24549054, PMID 7772607, PMID 14702039, PMID 17974005